Organism: Paraprevotella clara YIT 11840
Category: Metabolite Pathway / Metabolic
Propagated by homology from SMP0002107

## Summary
ADP-L-glycero-β-D-manno-heptose is a precursor for the inner core lipopolysaccharide (LPS), which is the outer membrane of Gram-negative bacteria. LPS is consisted of lipid A, a core oligosaccharide, and an O-specific polysaccharide (O antigen). This biosynthesis pathway starts with catalyzation of D-sedoheptulose 7-phosphate that produced from pentose phosphate pathway to form D-glycero-D-manno-heptose 7-phosphate by lysophospholipid acyltransferase. D-glycero-D-manno-heptose 7-phosphate later undergoes catalyze to form D-glycero-β-D-manno-heptose 1,7-bisphosphate by fused heptose 7-phosphate kinase (also known as heptose 1-phosphate adenyltransferase) that powered by ATP. D-glycero-β-D-manno-heptose 1,7-bisphosphate will go through hydrolysis by D,D-heptose 1,7-bisphosphate phosphatase to form D-glycero-β-D-manno-heptose 1-phosphate and a phosphate. D-glycero-β-D-manno-heptose 1-phosphate will form ADP-D-Glycero-D-manno-heptose and diphosphate, and eventually ADP-D-Glycero-D-manno-heptose will be biotransformed to ADP-L-glycero-β-D-manno-heptose as the end product of this pathway by ADP-L-glycero-D-mannoheptose-6-epimerase.

Pathway: ADP-L-glycero-beta-D-manno-heptose Biosynthesis (SMP0487274)